Phosphatidylethanolamine Biosynthesis PE(20:1(11Z)/18:2(9Z,12Z)) (PW168582)

Organism: Rattus norvegicus
Category: Metabolic
Propagated by homology from PW016312

Reactions among these elements
1. Ethanolamine + Adenosine triphosphate => O-Phosphoethanolamine + Adenosine diphosphate + Hydrogen Ion; catalysed by Choline/ethanolamine kinase (Chka)
2. CDP-ethanolamine + DG(20:1(11Z)/18:2(9Z,12Z)/0:0) => Cytidine monophosphate + PE(20:1(11Z)/18:2(9Z,12Z)); catalysed by Choline/ethanolaminephosphotransferase
3. PC(20:1(11Z)/18:2(9Z,12Z)) + L-Serine => Choline + PS(20:1(11Z)/18:2(9Z,12Z)); catalysed by Phosphatidylserine synthase
4. PS(20:1(11Z)/18:2(9Z,12Z)) => PE(20:1(11Z)/18:2(9Z,12Z)) + Carbon dioxide; catalysed by Phosphatidylserine decarboxylase

Proteins
Choline/ethanolamine kinase; Choline-phosphate cytidylyltransferase B; PhosphatidylSerine SYnthase; Choline/EthanolaminePhosphoTransferase

Genes in the diagram
Etnk2, Pcyt1b, Ptdss1, Pisd, Selenoi

Metabolites
Adenosine diphosphate; Adenosine triphosphate; Carbon dioxide; CDP-ethanolamine; Choline; Cytidine monophosphate; Cytidine triphosphate; DG(20:1(11Z)/18:2(9Z,12Z)/0:0); Ethanolamine; Hydrogen Ion; L-Serine; O-Phosphoethanolamine; PC(20:1(11Z)/18:2(9Z,12Z)); PE(20:1(11Z)/18:2(9Z,12Z)); Phosphatidylcholine; PS(20:1(11Z)/18:2(9Z,12Z)); Pyrophosphate

Summary
Phosphatidylethanolamines (PE) are a class of phospholipids that incorporate a phosphoric acid headgroup into a diacylglycerol backbone. They are the second most abundant phospholipid in eukaryotic cell membranes, and contrary to phosphatidylcholine, it is concentrated with phosphatidylserine in the cell membrane's inner leaflet. In Homo sapiens, there exist two phosphatidylethanolamine biosynthesis pathways. In the visualization, all enzymes that are dark green in colour are membrane-localized. The first pathway synthesizes phosphatidylethanolamine from ethanolamine via the Kennedy pathway. First, the cytosol-localized enzyme choline/ethanolamine kinase catalyzes the conversion of choline into phosphocholine. Second, choline-phosphate cytidylyltransferase, localized to the endoplasmic reticulum membrane, catalyzes the conversion of phosphocholine to CDP-choline. Last, choline/ethanolaminephosphotransferase catalyzes phosphatidylcholine biosynthesis from CDP-choline. It requires either magnesium or manganese ions as cofactors. Phosphatidylethanolamine is also synthesized from phosphatidylserine at the mitochondrial inner membrane by phosphatidylserine decarboxylase. Phosphatidylserine, itself, is synthesized using a base-exchange reaction with phosphatidylcholine. This reaction is catalyzed by phosphatidylserine synthase which is located in the endoplasmic reticulum membrane.